One subsystem of AGORA2 Streptococcus anginosus SK52, a genome-scale metabolic model of Streptococcus anginosus SK52, version 2.01: 6 reactions and 6 genes.

1. 4-Hydroxy-L-threonine synthase, EC 4.2.3.1
   H2O + O-Phospho-4-hydroxy-L-threonine → 4-Hydroxy-L-threonine + phosphate  (cytosol)
   Genes: thrC [WP_003032007.1] or B6C93_RS08915

2. Erythrose 4-phosphate dehydrogenase, EC 1.2.1.72
   D-Erythrose 4-phosphate + H2O + NAD+ ⇌ 4-Phospho-D-erythronate + 2 H+ + NADH  (cytosol)
   Genes: 1000570.3.1233.peg

3. Pyridoxine biosynthesis glutamine amidotransferase, EC 2.4.2.-
   Glyceraldehyde 3-phosphate + L-glutamine + D-ribulose 5-phosphate(2-) → L-glutamate + 3 H2O + H+ + phosphate + Pyridoxal 5-phosphate  (cytosol)

4. Pyridoxamine Kinase, EC 2.7.1.35
   ATP + Pyridoxamine → ADP + H+ + Pyridoxamine 5-phosphate  (cytosol)
   Genes: B6C93_RS03695 or thrB [WP_004224872.1]

5. Pyridoxal Kinase, EC 2.7.1.35
   ATP + Pyridoxal → ADP + H+ + Pyridoxal 5-phosphate  (cytosol)
   Genes: 1000570.3.903_12.peg

6. Pyridoxine Kinase, EC 2.7.1.35
   ATP + Pyridoxine → ADP + H+ + Pyridoxine 5-phosphate  (cytosol)
   Genes: B6C93_RS03695 or thrB [WP_004224872.1]

Subsystem: Vitamin B6 metabolism